Tyrosine metabolism in Fusobacterium ulcerans
Subsystem of 861.5 (emmamglass/Bacterial_Pathogens_GENRE_Database), a genome-scale metabolic model of Fusobacterium ulcerans. It holds 3 reactions and 5 genes.
The model file names no subsystems; reactions are grouped by the subsystem or pathway that their identifiers have in BiGG, VMH, KEGG or MetaCyc, so a group may be only a fragment of its pathway.
The model names genes by KEGG entries, such as ful:C4N20_07835. These are probably homologs, not this organism's own genes.

1. 3,4-Dihydroxyphenylglycolaldehyde Reductase (rxn38318_c), EC 1.1.1.1
   3,4-Dihydroxymandelaldehyde + NADH + H+ <-> 3,4-Dihydroxyphenylethyleneglycol + NAD  (cytosol)
   Genes: ful:C4N20_07835 or ajo:RZ95_07805

2. 3-Fumarylpyruvate Fumarylhydrolase (rxn00801_c), EC 3.7.1.-, 3.7.1.20, 3.7.1.5
   3-Fumarylpyruvate + H2O -> Pyruvate + H+ + Fumarate  (cytosol)
   Genes: aqt:FN924_17550

3. L-Tyrosine Phenol-Lyase (Deaminating; Pyruvate-Forming) (rxn00521_c), EC 4.1.99.2
   H2O + L-Tyrosine -> Phenol + NH3 + Pyruvate  (cytosol)
   Genes: ful:C4N20_11335 or ful:C4N20_00420